Murein Biosynthesis in Escherichia coli str. K-12 substr. MG1655
Subsystem of m9-EX_glc__D_e:10.0-deletion_crpContext_Model (extrevaro/e-merlin), a genome-scale metabolic model of Escherichia coli str. K-12 substr. MG1655. It holds 12 reactions and 10 genes.
The model file names no subsystems; reactions are grouped by the subsystem or pathway that their identifiers have in BiGG, VMH, KEGG or MetaCyc, so a group may be only a fragment of its pathway.

1. Murein D,D-carboxypeptidase (murein5p3p) (periplasm) (MDDCP5pp), EC 3.4.16.4
   H2O + Two linked disacharide pentapeptide and tripeptide murein units (uncrosslinked, middle of chain) -> D-Alanine + Two linked disacharide tetrapeptide and tripeptide murein units (uncrosslinked, middle of chain)  (periplasm)
   Genes: dacA [b0632] or dacC [b0839] or dacD [b2010] or dacB [b3182]

2. Murein polymerizing transglycosylase (MPTG)
   2 Undecaprenyl-diphospho-N-acetylmuramoyl-(N-acetylglucosamine)-L-ala-D-glu-meso-2,6-diaminopimeloyl-D-ala-D-ala [cytosol] -> 2 H+ [cytosol] + 2 Undecaprenyl diphosphate [cytosol] + Two linked disacharide pentapeptide murein units (uncrosslinked, middle of chain) [periplasm]
   Genes: (mrcB [b0149] and murJ [b1069]) or (murJ [b1069] and pbpC [b2519]) or (murJ [b1069] and mrcA [b3396])

3. Murein crosslinking transpeptidase 1A:(A2pm->D-ala) (periplasm) (MCTP1App)
   Two linked disacharide pentapeptide murein units (uncrosslinked, middle of chain) -> D-Alanine + Two disacharide linked murein units, pentapeptide crosslinked tetrapeptide (A2pm->D-ala) (middle of chain)  (periplasm)
   Genes: ftsI [b0084] or mrcB [b0149] or mrdA [b0635] or mrcA [b3396]

4. Murein D,D-carboxypeptidase (murein5px4p) (periplasm) (MDDCP1pp), EC 3.4.16.4
   H2O + Two disacharide linked murein units, pentapeptide crosslinked tetrapeptide (A2pm->D-ala) (middle of chain) -> D-Alanine + Two disacharide linked murein units, tetrapeptide corsslinked tetrapeptide (A2pm->D-ala) (middle of chain)  (periplasm)
   Genes: dacA [b0632] or dacC [b0839] or dacD [b2010] or dacB [b3182]

5. Murein L,D-carboxypeptidase (murein5px4p) (periplasm) (MLDCP1App), EC 3.4.17.13
   H2O + Two disacharide linked murein units, pentapeptide crosslinked tetrapeptide (A2pm->D-ala) (middle of chain) -> D-Alanyl-D-alanine + Two disacharide linked murein units, tripeptide crosslinked tetrapeptide (A2pm->D-ala) (middle of chain)  (periplasm)

6. Murein crosslinking transpeptidase 1B:(A2pm->A2pm) (periplasm) (MCTP1Bpp)
   Two linked disacharide pentapeptide murein units (uncrosslinked, middle of chain) -> D-Alanyl-D-alanine + Two disacharide linked murein units, pentapeptide corsslinked tripeptide (A2pm->A2pm) (middle of chain)  (periplasm)
   Genes: mrcB [b0149] or mrcA [b3396]

7. Murein L,D-carboxypeptidase (murein5px3p) (periplasm) (MLDCP3App), EC 3.4.17.13
   H2O + Two disacharide linked murein units, pentapeptide corsslinked tripeptide (A2pm->A2pm) (middle of chain) -> D-Alanyl-D-alanine + Two disacharide linked murein units, tripeptide crosslinked tripeptide (A2pm->A2pm) (middle of chain)  (periplasm)

8. Murein D,D-carboxypeptidase (murein5p5p) (periplasm) (MDDCP3pp), EC 3.4.16.4
   H2O + Two linked disacharide pentapeptide murein units (uncrosslinked, middle of chain) -> D-Alanine + Two linked disacharide pentapeptide and tetrapeptide murein units (uncrosslinked, middle of chain)  (periplasm)
   Genes: dacA [b0632] or dacC [b0839] or dacD [b2010] or dacB [b3182]

9. Murein D,D-carboxypeptidase (murein5p4p) (periplasm) (MDDCP4pp), EC 3.4.16.4
   H2O + Two linked disacharide pentapeptide and tetrapeptide murein units (uncrosslinked, middle of chain) -> D-Alanine + Two linked disacharide tetrapeptide murein units (uncrosslinked, middle of chain)  (periplasm)
   Genes: dacA [b0632] or dacC [b0839] or dacD [b2010] or dacB [b3182]

10. Murein polymerizing transglycosylase 2 (three linked units) (MPTG2)
   Undecaprenyl-diphospho-N-acetylmuramoyl-(N-acetylglucosamine)-L-ala-D-glu-meso-2,6-diaminopimeloyl-D-ala-D-ala [cytosol] + Two linked disacharide pentapeptide murein units (uncrosslinked, middle of chain) [periplasm] -> H+ [cytosol] + Undecaprenyl diphosphate [cytosol] + Three linked disacharide pentapeptide murein units (uncrosslinked, middle of chain) [periplasm]
   Genes: (mrcB [b0149] and murJ [b1069]) or (murJ [b1069] and pbpC [b2519]) or (murJ [b1069] and mrcA [b3396])

11. Murein crosslinking transpeptidase 1A:(A2pm->D-ala) (periplasm) (MCTP2App)
   Three linked disacharide pentapeptide murein units (uncrosslinked, middle of chain) -> 2 D-Alanine + Three disacharide linked murein units (pentapeptide crosslinked tetrapeptide (A2pm->D-ala) tetrapeptide corsslinked tetrapeptide (A2pm->D-ala)) (middle of chain)  (periplasm)
   Genes: ftsI [b0084] or mrcB [b0149] or mrdA [b0635] or mrcA [b3396]

12. Murein D,D-carboxypeptidase (murein5px4px4p) (periplasm) (MDDCP2pp), EC 3.4.16.4
   H2O + Three disacharide linked murein units (pentapeptide crosslinked tetrapeptide (A2pm->D-ala) tetrapeptide corsslinked tetrapeptide (A2pm->D-ala)) (middle of chain) -> D-Alanine + Three disacharide linked murein units (tetrapeptide crosslinked tetrapeptide (A2pm->D-ala) & tetrapeptide corsslinked tetrapeptide (A2pm->D-ala)) (middle of chain)  (periplasm)
   Genes: dacA [b0632] or dacC [b0839] or dacD [b2010] or dacB [b3182]

Genes: ftsI, mrcB, mrdA, mrcA, dacA, dacC, dacD, dacB, murJ, pbpC